One subsystem of KBase model GCF_000626635.1, a genome-scale metabolic model of Draconibacterium orientale: 8 reactions and 6 genes.
The model file names no subsystems; reactions are grouped by the subsystem or pathway that their identifiers have in BiGG, VMH, KEGG or MetaCyc, so a group may be only a fragment of its pathway.

1. N6-(L-1,3-Dicarboxypropyl)-L-lysine:NADP+ oxidoreductase, EC 1.5.1.10
   H2O + NADP + Saccharopine ⇌ NADPH + L-Glutamate + H+ + 2-Aminoadipate 6-semialdehyde  (cytosol)
   Genes: FH5T_RS01575

2. LL-2,6-diaminoheptanedioate:2-oxoglutarate aminotransferase, EC 2.6.1.83
   2-Oxoglutarate + LL-2,6-Diaminopimelate ⇌ H2O + L-Glutamate + H+ + tetrahydrodipicolinate  (cytosol)
   Genes: FH5T_RS04565

3. LL-2,6-Diaminoheptanedioate 2-epimerase, EC 5.1.1.7
   LL-2,6-Diaminopimelate ⇌ meso-2,6-Diaminopimelate  (cytosol)
   Genes: FH5T_RS04555

4. UDP-N-acetylmuramoyl-L-alanyl-D-glutamate:(L)-meso-2,6-diaminoheptanedioate gamma-ligase (ADP-forming), EC 6.3.2.13
   ATP + meso-2,6-Diaminopimelate + UDP-N-acetylmuramoyl-L-alanyl-D-glutamate → ADP + Phosphate + H+ + UDP-N-acetylmuramoyl-L-alanyl-D-gamma-glutamyl-meso-2-6-diaminopimelate  (cytosol)
   Genes: FH5T_RS11285

5. UDP-N-acetylmuramoyl-L-alanyl-D-glutamyl-meso-2,6-diaminoheptanedioate:D-alanyl-D-alanine ligase(ADP-forming), EC 6.3.2.10, 6.3.2.15
   ATP + Ala-Ala + UDP-N-acetylmuramoyl-L-alanyl-D-gamma-glutamyl-meso-2-6-diaminopimelate → ADP + Phosphate + H+ + UDP-N-acetylmuramoyl-L-alanyl-D-glutamyl-6-carboxy-L-lysyl-D-alanyl- D-alanine  (cytosol)
   Genes: FH5T_RS06240

6. meso-2,6-diaminoheptanedioate carboxy-lyase (L-lysine-forming), EC 4.1.1.20
   H+ + meso-2,6-Diaminopimelate → CO2 + L-Lysine  (cytosol)
   Genes: FH5T_RS10135

7. rxn03012, EC 3.5.99.-
   L-2-Amino-6-oxopimelate → H2O + H+ + tetrahydrodipicolinate  (cytosol)

8. 2,3,4,5-Tetrahydrodipicolinate:NADP+ oxidoreductase, EC 1.3.1.26
   NADPH + H+ + Dihydrodipicolinate → NADP + tetrahydrodipicolinate  (cytosol)

Genes: FH5T_RS01575, FH5T_RS04555, FH5T_RS11285, FH5T_RS10135, FH5T_RS04565, FH5T_RS06240

Subsystem: Lysine biosynthesis